A KEGG organism pathway
Organism: Ammonicoccus fulvus (Prokaryotes > Bacteria > Actinomycetota > Ammonicoccus)
Genes are placed on KEGG's reference pathway by orthology. The organism may not use every step.

Reaction sequence 1:
Step 1: IMP => Xanthosine 5'-phosphate. IMP + NAD+ + H2O <=> Xanthosine 5'-phosphate + NADH + H+ (R01130, EC 1.1.1.205). Catalysed by IMP dehydrogenase: AADG42_16185, guaB (AADG42_16190).
Step 2: Xanthosine 5'-phosphate => GMP. ATP + Xanthosine 5'-phosphate + Ammonia <=> AMP + Diphosphate + GMP (R01230, EC 6.3.5.2). Catalysed by GMP synthase (glutamine-hydrolysing): AADG42_13510, guaA (AADG42_16150). Alternatively: ATP + Xanthosine 5'-phosphate + L-Glutamine + H2O <=> AMP + Diphosphate + GMP + L-Glutamate (R01231, EC 6.3.5.2). Catalysed by GMP synthase (glutamine-hydrolysing): AADG42_13510, guaA.
Step 3: GMP <=> GDP. ATP + GMP <=> ADP + GDP (R00332, EC 2.7.4.8). Catalysed by guanylate kinase: gmk (AADG42_09520).
Step 4: GDP <=> GTP. ATP + GDP <=> ADP + GTP (R00330, EC 2.7.4.6). Catalysed by nucleoside-diphosphate kinase: ndk (AADG42_06880).

Reaction sequence 2:
Step 1: UMP <=> UDP. ATP + UMP <=> ADP + UDP (R00158, EC 2.7.4.22). Catalysed by uridylate kinase: pyrH (AADG42_07680).
Step 2: UDP <=> UTP. ATP + UDP <=> ADP + UTP (R00156, EC 2.7.4.6). Catalysed by nucleoside-diphosphate kinase: ndk.
Step 3: UTP => CTP. ATP + UTP + Ammonia <=> ADP + Orthophosphate + CTP (R00571, EC 6.3.4.2). Catalysed by CTP synthase: AADG42_12160. Alternatively: ATP + UTP + L-Glutamine + H2O <=> ADP + Orthophosphate + CTP + L-Glutamate (R00573, EC 6.3.4.2). Catalysed by CTP synthase: AADG42_12160.
Step 4: CTP <=> CDP. ATP + CDP <=> ADP + CTP (R00570, EC 2.7.4.6). Catalysed by nucleoside-diphosphate kinase: ndk.

Reaction sequence 3:
Step 1: IMP => N6-(1,2-Dicarboxyethyl)-AMP. GTP + IMP + L-Aspartate <=> GDP + Orthophosphate + N6-(1,2-Dicarboxyethyl)-AMP (R01135, EC 6.3.4.4). Catalysed by adenylosuccinate synthase: AADG42_01460.
Step 2: N6-(1,2-Dicarboxyethyl)-AMP => AMP. N6-(1,2-Dicarboxyethyl)-AMP <=> Fumarate + AMP (R01083, EC 4.3.2.2). Catalysed by adenylosuccinate lyase: purB (AADG42_01470).
Step 3: AMP <=> ADP. ATP + AMP <=> 2 ADP (R00127, EC 2.7.4.3). Catalysed by adenylate kinase: AADG42_16585.
Step 4: ADP <=> ATP. ATP + NDP <=> ADP + Nucleoside triphosphate (R00331, EC 2.7.4.6). Catalysed by nucleoside-diphosphate kinase: ndk.

Reaction sequence 4:
Step 1: ADP => dADP. dADP + Thioredoxin disulfide + H2O <=> Thioredoxin + ADP (R02017, EC 1.17.4.1). Catalysed by ribonucleoside-diphosphate reductase alpha chain: AADG42_11670.
Step 2: dADP <=> dATP. ATP + dADP <=> ADP + dATP (R01137, EC 2.7.4.6). Catalysed by nucleoside-diphosphate kinase: ndk.
Step 3: New starting compound: GDP => dGDP. dGDP + Thioredoxin disulfide + H2O <=> GDP + Thioredoxin (R02019, EC 1.17.4.1). Catalysed by ribonucleoside-diphosphate reductase alpha chain: AADG42_11670.
Step 4: dGDP <=> dGTP. ATP + dGDP <=> ADP + dGTP (R01857, EC 2.7.4.6). Catalysed by nucleoside-diphosphate kinase: ndk.
Step 5: New starting compound: CDP => dCDP. dCDP + Thioredoxin disulfide + H2O <=> Thioredoxin + CDP (R02024, EC 1.17.4.1). Catalysed by ribonucleoside-diphosphate reductase alpha chain: AADG42_11670.
Step 6: dCDP <=> dCTP. ATP + dCDP <=> ADP + dCTP (R02326, EC 2.7.4.6). Catalysed by nucleoside-diphosphate kinase: ndk.
Step 7: New starting compound: UDP <=> dUDP. dUDP + Thioredoxin disulfide + H2O <=> Thioredoxin + UDP (R02018, EC 1.17.4.1). Catalysed by ribonucleoside-diphosphate reductase alpha chain: AADG42_11670.
Step 8: dUDP <=> dUTP. ATP + dUDP <=> ADP + dUTP (R02331, EC 2.7.4.6). Catalysed by nucleoside-diphosphate kinase: ndk.

Reaction sequence 5:
Step 1: UDP <=> dUDP. Reaction R02018 (AADG42_11670), as in step 7 of reaction sequence 4.
Step 2: dUDP <=> dUTP. Reaction R02331 (ndk), as in step 8 of reaction sequence 4.
Step 3: dUTP => dUMP. dUTP + H2O <=> dUMP + Diphosphate (R02100, EC 3.6.1.23). Catalysed by dUTP diphosphatase: dut (AADG42_11435).
Step 4: dUMP => dTMP. dUMP + 5,10-Methylenetetrahydrofolate <=> Dihydrofolate + dTMP (R02101, EC 2.1.1.45). Catalysed by thymidylate synthase: AADG42_06390.
Step 5: dTMP => dTDP. ATP + dTMP <=> ADP + dTDP (R02094, EC 2.7.4.9). Catalysed by dTMP kinase: tmk (AADG42_04605).
Step 6: dTDP <=> dTTP. ATP + dTDP <=> ADP + dTTP (R02093, EC 2.7.4.6). Catalysed by nucleoside-diphosphate kinase: ndk.

Reaction sequence 6 (genes listed for only part of it):
Step 1: AMP => IMP. Reaction R00181. No gene is listed for this step.
Step 2: IMP => Inosine. IMP + H2O <=> Inosine + Orthophosphate (R01126, EC 3.1.3.5). Catalysed by 5'-nucleotidase: AADG42_00115.
Step 3: From the substrate of step 1: AMP => Adenosine. AMP + H2O <=> Adenosine + Orthophosphate (R00183, EC 3.1.3.5). Catalysed by 5'-nucleotidase: AADG42_00115.
Step 4: Adenosine => Inosine. Adenosine + H2O <=> Inosine + Ammonia (R01560, EC 3.5.4.4). Catalysed by adenosine deaminase: AADG42_05955; purine-nucleoside/S-methyl-5'-thioadenosine phosphorylase / adenosine deaminase: AADG42_13620.
Step 5: Inosine <=> Hypoxanthine. Inosine + Orthophosphate <=> Hypoxanthine + alpha-D-Ribose 1-phosphate (R01863, EC 2.4.2.1). Catalysed by purine-nucleoside phosphorylase: AADG42_06015; purine-nucleoside/S-methyl-5'-thioadenosine phosphorylase / adenosine deaminase: AADG42_13620.
Step 6: Hypoxanthine => Xanthine. Reaction R01768 or R01769. No gene is listed for this step.
Step 7: Xanthine => Urate. Reaction R02103 or R02107. No gene is listed for this step.

Reaction sequence 7 (genes listed for only part of it):
Step 1: GMP => Guanosine. GMP + H2O <=> Guanosine + Orthophosphate (R01227, EC 3.1.3.5). Catalysed by 5'-nucleotidase: AADG42_00115.
Step 2: Guanosine <=> Guanine. Guanosine + Orthophosphate <=> Guanine + alpha-D-Ribose 1-phosphate (R02147, EC 2.4.2.1). Catalysed by purine-nucleoside phosphorylase: AADG42_06015; purine-nucleoside/S-methyl-5'-thioadenosine phosphorylase / adenosine deaminase: AADG42_13620.
Step 3: Guanine => Xanthine. Reaction R01676. No gene is listed for this step.
Step 4: Xanthine => Urate. Reaction R02103 or R02107. No gene is listed for this step.

Further reactions:
- Adenine <=> AMP. AMP + Diphosphate <=> Adenine + 5-Phospho-alpha-D-ribose 1-diphosphate (R00190, EC 2.4.2.7). Catalysed by adenine phosphoribosyltransferase: AADG42_09095.
- Hypoxanthine => IMP. IMP + Diphosphate <=> Hypoxanthine + 5-Phospho-alpha-D-ribose 1-diphosphate (R01132, EC 2.4.2.8). Catalysed by hypoxanthine phosphoribosyltransferase: hpt (AADG42_04720).
- GMP => IMP. IMP + Ammonia + NADP+ <=> GMP + NADPH + H+ (R01134, EC 1.7.1.7). Catalysed by GMP reductase: AADG42_14020.
- dGTP => Deoxyguanosine. dGTP + H2O <=> Deoxyguanosine + Triphosphate (R01856, EC 3.1.5.1). Catalysed by dGTPase: dgt (AADG42_00205), AADG42_07510.
- dGMP => Deoxyguanosine. dGMP + H2O <=> Deoxyguanosine + Orthophosphate (R01968, EC 3.1.3.5). Catalysed by 5'-nucleotidase: AADG42_00115.
- Deoxyguanosine <=> Guanine. Deoxyguanosine + Orthophosphate <=> Guanine + 2-Deoxy-D-ribose 1-phosphate (R01969, EC 2.4.2.1). Catalysed by purine-nucleoside phosphorylase: AADG42_06015.
- Guanine => GMP. GMP + Diphosphate <=> Guanine + 5-Phospho-alpha-D-ribose 1-diphosphate (R01229, EC 2.4.2.8). Catalysed by hypoxanthine phosphoribosyltransferase: hpt.
- dGMP <=> dGDP. ATP + dGMP <=> ADP + dGDP (R02090, EC 2.7.4.8). Catalysed by guanylate kinase: gmk.
- Uracil => UMP. UMP + Diphosphate <=> Uracil + 5-Phospho-alpha-D-ribose 1-diphosphate (R00966, EC 2.4.2.9). Catalysed by uracil phosphoribosyltransferase: upp (AADG42_04110); pyrimidine operon attenuation protein / uracil phosphoribosyltransferase: pyrR (AADG42_06720).
- UMP => Uridine. UMP + H2O <=> Uridine + Orthophosphate (R00963, EC 3.1.3.5). Catalysed by 5'-nucleotidase: AADG42_00115.
- Uridine => Uracil. Uridine + H2O <=> Uracil + D-Ribose (R01080, EC 3.2.2.3). Catalysed by inosine/uridine nucleosidase: AADG42_16695.
- CMP => Cytidine. CMP + H2O <=> Cytidine + Orthophosphate (R00511, EC 3.1.3.5). Catalysed by 5'-nucleotidase: AADG42_00115.
- CMP <=> CDP. ATP + CMP <=> ADP + CDP (R00512, EC 2.7.4.25). Catalysed by CMP/dCMP kinase: cmk (AADG42_09760).
- Cytidine => Uridine. Cytidine + H2O <=> Uridine + Ammonia (R01878, EC 3.5.4.5). Catalysed by cytidine deaminase: AADG42_05935.
- dUMP => dUDP. ATP + dUMP <=> ADP + dUDP (R02098, EC 2.7.4.9). Catalysed by dTMP kinase: tmk.
- dUMP => Deoxyuridine. dUMP + H2O <=> Deoxyuridine + Orthophosphate (R02102, EC 3.1.3.5). Catalysed by 5'-nucleotidase: AADG42_00115.
- Deoxyuridine => dUMP. ATP + Deoxyuridine <=> ADP + dUMP (R02099, EC 2.7.1.21). Catalysed by thymidine kinase: AADG42_11475.
- dCMP => Deoxycytidine. dCMP + H2O <=> Deoxycytidine + Orthophosphate (R01664, EC 3.1.3.5). Catalysed by 5'-nucleotidase: AADG42_00115.
- dCMP <=> dCDP. ATP + dCMP <=> ADP + dCDP (R01665, EC 2.7.4.25). Catalysed by CMP/dCMP kinase: cmk.
- Deoxycytidine => Deoxyuridine. Deoxycytidine + H2O <=> Deoxyuridine + Ammonia (R02485, EC 3.5.4.5). Catalysed by cytidine deaminase: AADG42_05935.
- dCTP => dUTP. dCTP + H2O <=> dUTP + Ammonia (R02325, EC 3.5.4.13). Catalysed by dCTP deaminase: dcd (AADG42_00675).
- dTMP => Thymidine. dTMP + H2O <=> Thymidine + Orthophosphate (R01569, EC 3.1.3.5). Catalysed by 5'-nucleotidase: AADG42_00115.
- Thymidine => dTMP. ATP + Thymidine <=> ADP + dTMP (R01567, EC 2.7.1.21). Catalysed by thymidine kinase: AADG42_11475.
- Thymidine <=> Thymine. Thymidine + Orthophosphate <=> Thymine + 2-Deoxy-D-ribose 1-phosphate (R01570, EC 2.4.2.4). Catalysed by thymidine phosphorylase: AADG42_11965.
- dTTP => dTMP. dTTP + H2O <=> dTMP + Diphosphate (R11323, EC 3.6.1.-). Catalysed by nucleoside triphosphate pyrophosphatase: AADG42_06100.
- Inosine => Hypoxanthine. Inosine + H2O <=> Hypoxanthine + D-Ribose (R01770, EC 3.2.2.2). Catalysed by inosine/uridine nucleosidase: AADG42_16695.
- Adenosine <=> Adenine. Adenosine + Orthophosphate <=> Adenine + alpha-D-Ribose 1-phosphate (R01561, EC 2.4.2.1). Catalysed by purine-nucleoside phosphorylase: AADG42_06015; purine-nucleoside/S-methyl-5'-thioadenosine phosphorylase / adenosine deaminase: AADG42_13620.
- Xanthine => Xanthosine 5'-phosphate. Xanthosine 5'-phosphate + Diphosphate <=> Xanthine + 5-Phospho-alpha-D-ribose 1-diphosphate (R02142, EC 2.4.2.8). Catalysed by hypoxanthine phosphoribosyltransferase: hpt.
- Xanthosine 5'-phosphate => Xanthosine. Xanthosine 5'-phosphate + H2O <=> Xanthosine + Orthophosphate (R02719, EC 3.1.3.5). Catalysed by 5'-nucleotidase: AADG42_00115.
- Xanthosine <=> Xanthine. Xanthosine + Orthophosphate <=> Xanthine + alpha-D-Ribose 1-phosphate (R02297, EC 2.4.2.1). Catalysed by purine-nucleoside phosphorylase: AADG42_06015.
- UTP => UMP. UTP + H2O <=> UMP + Diphosphate (R00662, EC 3.6.1.-). Catalysed by nucleoside triphosphate pyrophosphatase: AADG42_06100.
- CTP => CMP. CTP + H2O <=> CMP + Diphosphate (R00515, EC 3.6.1.-). Catalysed by nucleoside triphosphate pyrophosphatase: AADG42_06100.
- XTP => Xanthosine 5'-phosphate. XTP + H2O <=> Xanthosine 5'-phosphate + Diphosphate (R02720, EC 3.6.1.66). Catalysed by XTP/dITP diphosphohydrolase: rdgB (AADG42_06385).
- dIDP <=> dITP. ATP + dIDP <=> ADP + dITP (R03530, EC 2.7.4.6). Catalysed by nucleoside-diphosphate kinase: ndk.
- dITP => 2'-Deoxyinosine 5'-phosphate. dITP + H2O <=> 2'-Deoxyinosine 5'-phosphate + Diphosphate (R03531, EC 3.6.1.66). Catalysed by XTP/dITP diphosphohydrolase: rdgB.
- 2'-Deoxyinosine 5'-phosphate => Deoxyinosine. 2'-Deoxyinosine 5'-phosphate + H2O <=> Deoxyinosine + Orthophosphate (R12958, EC 3.1.3.5). Catalysed by 5'-nucleotidase: AADG42_00115.
- Deoxyinosine <=> Hypoxanthine. Deoxyinosine + Orthophosphate <=> Hypoxanthine + 2-Deoxy-D-ribose 1-phosphate (R02748, EC 2.4.2.1). Catalysed by purine-nucleoside phosphorylase: AADG42_06015.
- IDP <=> ITP. ATP + IDP <=> ADP + ITP (R00722, EC 2.7.4.6). Catalysed by nucleoside-diphosphate kinase: ndk.
- dAMP <=> dADP. ATP + dAMP <=> ADP + dADP (R01547, EC 2.7.4.3). Catalysed by adenylate kinase: AADG42_16585.
- dAMP => Deoxyadenosine. dAMP + H2O <=> Deoxyadenosine + Orthophosphate (R02088, EC 3.1.3.5). Catalysed by 5'-nucleotidase: AADG42_00115.
- Deoxyadenosine => Deoxyinosine. Deoxyadenosine + H2O <=> Deoxyinosine + Ammonia (R02556, EC 3.5.4.4). Catalysed by adenosine deaminase: AADG42_05955.
- Deoxyadenosine <=> Adenine. Deoxyadenosine + Orthophosphate <=> Adenine + 2-Deoxy-D-ribose 1-phosphate (R02557, EC 2.4.2.1). Catalysed by purine-nucleoside phosphorylase: AADG42_06015.

This pathway is Nucleotide metabolism - Ammonicoccus fulvus.
KEGG pathway afuv01232
Class: Pathway map

Modules complete in this genome:
- Adenine ribonucleotide biosynthesis, IMP => ADP,ATP (M00049)
- Guanine ribonucleotide biosynthesis, IMP => GDP,GTP (M00050)
- Pyrimidine ribonucleotide biosynthesis, UMP => UDP/UTP,CDP/CTP (M00052)
